One subsystem of Lactobacillus brevis subsp gravesensis ATCC 27305 (princebaban11-AxcGod/Cognibiota_Insilico), a genome-scale metabolic model of Levilactobacillus brevis: 4 reactions and 4 genes.
The model file names no subsystems; reactions are grouped by the subsystem or pathway that their identifiers have in BiGG, VMH, KEGG or MetaCyc, so a group may be only a fragment of its pathway.

1. Glycine Hydroxymethyltransferase, Reversible, EC 2.1.2.1
   L-serine + 5,6,7,8-Tetrahydrofolate ⇌ Glycine + H2O + 5,10-Methylenetetrahydrofolate  (cytosol)
   Genes: 525310.3.2006.peg

2. Phosphoserine Transaminase, EC 2.6.1.52
   3-phosphonatooxypyruvate(3-) + L-glutamate → 2-Oxoglutarate + O-Phospho-L-serine  (cytosol)
   Genes: 525310.3.98_2.peg

3. D_Serine deaminase, EC 4.3.1.18
   D-serine → Ammonium + Pyruvate  (cytosol)
   Genes: 525310.3.peg.1043

4. Alanine glyoxylate aminotransferase (irreversible), EC 2.6.1.44
   L-alanine + Glyoxylate → Glycine + Pyruvate  (cytosol)
   Genes: 525310.3.peg.1652

Subsystem: Glycine and Serine Metabolism